C_beijerinckii_13821 (DriesClose/Validation-PaRMMoSaHN): seleno-amino acid detoxification and volatilization I
Organism: an organism or community that the file does not name
4 reactions and 5 genes.

1. L-methionine methanethiol-lyase (deaminating;2-oxobutanoate-forming), EC 4.4.1.11
   H2O + L-Methionine → NH3 + MTTL + 2-Oxobutyrate  (cytosol)
   Genes: EGBHEG_14115 or EGBHEG_16955 or EGBHEG_23870 or EGBHEG_23875 or EGBHEG_25975

2. Selenomethionine methanethiol-lyase (deaminating), EC 4.4.1.1, 4.2.1.15
   H2O + Selenomethionine ⇌ NH3 + 2-Oxobutyrate + Methaneselenol  (cytosol)
   Genes: EGBHEG_14115 or EGBHEG_16955 or EGBHEG_23870 or EGBHEG_23875 or EGBHEG_25975

3. L-methionine methanethiol-lyase, EC 4.4.1.11
   L-Methionine ⇌ MTTL + 2-Aminobut-2-enoate  (cytosol)
   Genes: EGBHEG_14115 or EGBHEG_16955 or EGBHEG_23870 or EGBHEG_23875 or EGBHEG_25975

4. 2-Aminobut-2-enoate aminohydrolase (spontaneous), EC 4.4.1.1, 4.2.1.15
   H2O + 2-Aminobut-2-enoate → NH3 + 2-Oxobutyrate  (cytosol)
   Genes: EGBHEG_14115 or EGBHEG_16955 or EGBHEG_23870 or EGBHEG_23875 or EGBHEG_25975